pyruvate decarboxylation in Arabidopsis thaliana
Subsystem of Arnold2014_WT_Cntl_Loopless (HAHerrmann/FluxSamplingCol0Fum2), a genome-scale metabolic model of Arabidopsis thaliana. It holds 3 reactions and 7 genes.

1. Pyr dehydrogenase (PyrDH1_m), EC 2.2.1.6, 1.2.4.1
   ThPP, Thiamine pyrophosphate + Pyruvate + H+, proton -> CO2, carbon dioxide + 2-(alpha-Hydroxyethyl)thiamine diphosphate  (mitochondrion)
   Genes: 2*(E1 ALPHA [AT1G59900]) and 2*(MAB1 [AT5G50850])

2. Pyr dehydrogenase (PyrDH2_m), EC 1.2.4.1
   Lipoamide + 2-(alpha-Hydroxyethyl)thiamine diphosphate -> ThPP, Thiamine pyrophosphate + Acetyldihydrolipoamide  (mitochondrion)
   Genes: 2*(E1 ALPHA [AT1G59900]) and 2*(MAB1 [AT5G50850])

3. DHL acetyltransferase (DHLAcT_m), EC 2.3.1.12
   Acetyldihydrolipoamide + CoA -> Acetyl-Coenzyme A + Dihydrolipoamide  (mitochondrion)
   Genes: 3*(LTA3 [AT3G52200] or AT3G13930 or AT1G54220)